Terpenoid backbone biosynthesis in Peptoniphilus harei ERR2221371
Subsystem of AGORA2 Peptoniphilus harei ERR2221371, a genome-scale metabolic model of Peptoniphilus harei ERR2221371, version 2.01. It holds 10 reactions and 5 genes.
Reactions are grouped by the subsystem they have in other AGORA2 strains.

1. 1-deoxy-D-xylulose 5-phosphate synthase, EC 4.1.3.37
   Glyceraldehyde 3-phosphate + H+ + Pyruvate -> CO2 + 1-deoxy-D-xylulose 5-phosphate  (cytoplasm)

2. 1-deoxy-D-xylulose reductoisomerase, EC 1.1.1.267
   1-deoxy-D-xylulose 5-phosphate + H+ + NADPH -> 2-C-methyl-D-erythritol 4-phosphate + NADP+  (cytoplasm)

3. 2-C-methyl-D-erythritol 4-phosphate cytidylyltransferase, EC 2.7.7.60
   2-C-methyl-D-erythritol 4-phosphate + CTP + H+ -> 4-(cytidine 5-diphospho)-2-C-methyl-D-erythritol + Diphosphate  (cytoplasm)
   Genes: ERR2221371.contigs.RAST.CDS.1880

4. 4-(cytidine 5-diphospho)-2-C-methyl-D-erythritol kinase, EC 2.7.1.148
   4-(cytidine 5-diphospho)-2-C-methyl-D-erythritol + ATP -> 2-phospho-4-(cytidine 5-diphospho)-2-C-methyl-D-erythritol + ADP + H+  (cytoplasm)
   Genes: ERR2221371.contigs.RAST.CDS.485

5. 2-C-methyl-D-erythritol 2,4-cyclodiphosphate synthase, EC 4.6.1.12
   2-phospho-4-(cytidine 5-diphospho)-2-C-methyl-D-erythritol -> 2-C-methyl-D-erythritol 2,4-cyclodiphosphate + CMP  (cytoplasm)
   Genes: ERR2221371.contigs.RAST.CDS.1881

6. 2C-methyl-D-erythritol 2,4 cyclodiphosphate dehydratase, EC 1.17.7.1
   2-C-methyl-D-erythritol 2,4-cyclodiphosphate + NADH -> 1-hydroxy-2-methyl-2-(E)-butenyl 4-diphosphate + H2O + NAD+  (cytoplasm)
   Genes: ERR2221371.contigs.RAST.CDS.1896

7. 1-hydroxy-2-methyl-2-(E)-butenyl 4-diphosphate reductase (dmpp), EC 1.17.1.2
   1-hydroxy-2-methyl-2-(E)-butenyl 4-diphosphate + H+ + NADH -> Dimethylallyl diphosphate + H2O + NAD+  (cytoplasm)

8. geranylgeranyltranstransferase, EC 2.5.1.81
   2-trans,6-trans,10-trans-geranylgeranyl diphosphate(3-) + Isopentenyl diphosphate -> all-trans-Pentaprenyl diphosphate + Diphosphate  (cytoplasm)
   Genes: ERR2221371.contigs.RAST.CDS.1171

9. trans-pentaprenyltranstransferase, EC 2.5.1.90
   Isopentenyl diphosphate + all-trans-Pentaprenyl diphosphate -> all-trans-Hexaprenyl diphosphate + Diphosphate  (cytoplasm)
   Genes: ERR2221371.contigs.RAST.CDS.1171

10. trans-hexaprenyltranstransferase, EC 2.5.1.30
   all-trans-Hexaprenyl diphosphate + Isopentenyl diphosphate -> all-trans-Heptaprenyl diphosphate + Diphosphate  (cytoplasm)
   Genes: ERR2221371.contigs.RAST.CDS.1171 and unknown gene